1359159.3 (emmamglass/PATHGENN): Glyoxylate and dicarboxylate metabolism
Organism: Anaplasma phagocytophilum str. HGE2
3 reactions and 6 genes.
The model file names no subsystems; reactions are grouped by the subsystem or pathway that their identifiers have in BiGG, VMH, KEGG or MetaCyc, so a group may be only a fragment of its pathway.
The model names genes by KEGG entries, such as apd:YYY_00315. These are probably homologs, not this organism's own genes.

1. Aminomethyltransferase (rxn19763_c), EC 1.4.4.2, 1.8.1.4, 2.1.2.10
   Glycine + Tetrahydrofolate + NAD ⇌ 5-10-Methylenetetrahydrofolate + NADH + CO2 + NH3  (cytosol)
   Genes: apd:YYY_00315 or aph:APH_0393 or mym:A176_000558

2. Nad+ Oxidoreductase (rxn33328_c), EC 1.17.1.9, 1.2.1.2
   NAD + Formate → NADH + CO2  (cytosol)
   Genes: mff:MFFC18_30690 or colw:A3Q33_18170

3. Phosphoglycolate Phosphatase, Glyoxysomal (rxn35247_c), EC 3.1.3.18
   2-Phosphoglycolate + H2O → Glycolate + Phosphate  (cytosol)
   Genes: aph:APH_0187

Genes: apd:YYY_00315, aph:APH_0393, mym:A176_000558, mff:MFFC18_30690, colw:A3Q33_18170, aph:APH_0187